One subsystem of Alcanivorax-pacificus (paromita98/RECONSTRUCTION-OF-GENOME-SCALE-METABOLIC-MODEL), a genome-scale metabolic model of Isoalcanivorax pacificus: 9 reactions and 2 genes.

- H2O + Acetamide → NH3 + Acetate in the cytosol. Acetamide amidohydrolase (EC 3.5.1.4), encoded by NZ_CP004387_1_768322_766931.
- O2 + L-Arginine → H2O + CO2 + 4-Guanidinobutanamide in the cytosol. L-Arginine:oxygen 2-oxidoreductase (decarboxylating) (EC 1.13.12.1), encoded by NZ_CP004387_1_3788072_3786183.
- H2O + 4-Guanidinobutanamide → NH3 + 4-Guanidinobutanoate in the cytosol. 4-Guanidinobutanamide amidohydrolase (EC 3.5.1.4), encoded by NZ_CP004387_1_768322_766931.
- H2O + 4-Guanidinobutanoate → Urea + GABA in the cytosol. 4-Guanidinobutanoate amidinohydrolase (EC 3.5.3.7), no gene assigned.
- H2O + H+ + 2-Phenylacetamide → NH3 + PACT in the cytosol. 2-phenylacetamide amidohydrolase (EC 3.5.1.4), encoded by NZ_CP004387_1_768322_766931.
- H2O + Indole-3-acetamide → NH3 + Indoleacetate in the cytosol. Indole-3-acetamide amidohydrolase (EC 3.5.1.4), encoded by NZ_CP004387_1_768322_766931.
- H2O + Acrylamide → NH3 + Acrylate in the cytosol. AMID5 (EC 3.5.1.4), encoded by NZ_CP004387_1_768322_766931.
- H2O + Benzamide → NH3 + Benzoate in the cytosol. Acylamide aminohydrolase (EC 3.5.1.4), encoded by NZ_CP004387_1_768322_766931.
- H2O + Monocarboxylic acid amide → NH3 + Carboxylic acid in the cytosol. Monocarboxylic acid amide amidohydrolase (EC 3.5.1.4), encoded by NZ_CP004387_1_768322_766931.

Subsystem: L-arginine degradation X (arginine monooxygenase pathway)